Biosynthesis of secondary metabolites - Geothrix sp. PMB-07 (part 2 of 2)
KEGG pathway gep01110
Organism: Geothrix sp. PMB-07 (Prokaryotes > Bacteria > Acidobacteriota > Geothrix)
The steps and any description are KEGG's general ones. This genome's genes are matched to them by orthology.
Only part of this genome's gene assignments is listed here.

[Further reactions]
- Acetyl-CoA <=> Malonyl-CoA. ATP + Acetyl-CoA + HCO3- <=> ADP + Orthophosphate + Malonyl-CoA (R00742, EC 6.4.1.2). Catalysed by acetyl-CoA carboxylase, biotin carboxylase subunit: accC (Q9293_04540), accC (Q9293_08020); acetyl-CoA carboxylase carboxyl transferase subunit beta: accD (Q9293_00510); acetyl-CoA/propionyl-CoA carboxylase carboxyl transferase subunit: Q9293_00205.
- Acetaldehyde <=> Acetate. Acetaldehyde + NAD+ + H2O <=> Acetate + NADH + H+ (R00710, EC 1.2.1.3). Catalysed by aldehyde dehydrogenase (NAD+): Q9293_08840.
- Acetate <=> Acetyl-CoA. ATP + Acetate + CoA <=> AMP + Diphosphate + Acetyl-CoA (R00235, EC 6.2.1.1). Catalysed by acetyl-CoA synthetase: acs (Q9293_04625), acs (Q9293_17265).
- L-Aspartate <=> Oxaloacetate. L-Aspartate + 2-Oxoglutarate <=> Oxaloacetate + L-Glutamate (R00355, EC 2.6.1.1). Catalysed by aspartate aminotransferase: Q9293_12525.
- Pyruvate <=> Phosphoenolpyruvate. ATP + Pyruvate <=> ADP + Phosphoenolpyruvate (R00200, EC 2.7.1.40). Catalysed by pyruvate kinase: pyk (Q9293_09840).
- Pyruvate <=> Acetyl-CoA. Pyruvate + CoA + NAD+ <=> Acetyl-CoA + CO2 + NADH + H+ (R00209, EC 1.2.1.104). Catalysed by dihydrolipoyl dehydrogenase: lpdA.
- Pyruvate <=> Acetyl-CoA. 2 Reduced ferredoxin + Acetyl-CoA + CO2 + 2 H+ <=> 2 Oxidized ferredoxin + Pyruvate + CoA (R01196, EC 1.2.7.1, 1.2.7.11). Catalysed by 2-oxoglutarate/2-oxoacid ferredoxin oxidoreductase subunit alpha: Q9293_06775, Q9293_12630; 2-oxoglutarate/2-oxoacid ferredoxin oxidoreductase subunit beta: Q9293_06770, Q9293_12625; pyruvate-ferredoxin/flavodoxin oxidoreductase: nifJ (Q9293_01855).
- Oxaloacetate <=> Phosphoenolpyruvate. GTP + Oxaloacetate <=> GDP + Phosphoenolpyruvate + CO2 (R00431, EC 4.1.1.32). Catalysed by phosphoenolpyruvate carboxykinase (GTP): Q9293_03565.
- Oxaloacetate <=> Phosphoenolpyruvate. ITP + Oxaloacetate <=> IDP + Phosphoenolpyruvate + CO2 (R00726, EC 4.1.1.32). Catalysed by phosphoenolpyruvate carboxykinase (GTP): Q9293_03565.
- 3,4-Dihydroxy-L-phenylalanine <=> Dopamine. 3,4-Dihydroxy-L-phenylalanine <=> Dopamine + CO2 (R02080, EC 4.1.1.28). Catalysed by aromatic-L-amino-acid/L-tryptophan decarboxylase: Q9293_12505.
- L-Tyrosine <=> 3-(4-Hydroxyphenyl)pyruvate. L-Tyrosine + 2-Oxoglutarate <=> 3-(4-Hydroxyphenyl)pyruvate + L-Glutamate (R00734, EC 2.6.1.1, 2.6.1.57, 2.6.1.9). Catalysed by aspartate aminotransferase: Q9293_12525; histidinol-phosphate aminotransferase: hisC, Q9293_10245; aromatic-amino-acid transaminase: Q9293_01760.
- L-Tyrosine <=> Tyramine. L-Tyrosine <=> Tyramine + CO2 (R00736, EC 4.1.1.28). Catalysed by aromatic-L-amino-acid/L-tryptophan decarboxylase: Q9293_12505.
- Dimethylallyl diphosphate <=> tRNA containing 6-isopentenyladenosine. Dimethylallyl diphosphate + tRNA adenine <=> Diphosphate + tRNA containing 6-isopentenyladenosine (R01122, EC 2.5.1.75). Catalysed by tRNA dimethylallyltransferase: miaA (Q9293_03750).
- Chorismate <=> 3-[(1-Carboxyvinyl)oxy]benzoate. Chorismate <=> 3-[(1-Carboxyvinyl)oxy]benzoate + H2O (R10666, EC 4.2.1.151). Catalysed by chorismate dehydratase: Q9293_07275.
- 3-[(1-Carboxyvinyl)oxy]benzoate <=> 6-Amino-6-deoxyfutalosine. S-Adenosyl-L-methionine + 3-[(1-Carboxyvinyl)oxy]benzoate + H2O <=> 6-Amino-6-deoxyfutalosine + L-Methionine + HCO3- (R10667, EC 2.5.1.120). Catalysed by aminodeoxyfutalosine synthase: mqnE (Q9293_07805).
- Dehypoxanthine futalosine <=> Cyclic dehypoxanthine futalosine. Dehypoxanthine futalosine + S-Adenosyl-L-methionine <=> Cyclic dehypoxanthine futalosine + 5'-Deoxyadenosine + L-Methionine (R08588, EC 1.21.98.1). Catalysed by cyclic dehypoxanthinyl futalosine synthase: Q9293_10325.
- Cyclic dehypoxanthine futalosine <=> 1,4-Dihydroxy-6-naphthoate. Cyclic dehypoxanthine futalosine <=> 1,4-Dihydroxy-6-naphthoate + Glycerone (R08589, EC 4.1.99.29). Catalysed by 5,8-dihydroxy-2-naphthoate synthase: Q9293_03590.
- L-Valine <=> 3-Methyl-2-oxobutanoic acid. L-Valine + Pyruvate <=> 3-Methyl-2-oxobutanoic acid + L-Alanine (R01215, EC 2.6.1.66). Catalysed by alanine-synthesizing transaminase: Q9293_04415.
- 2-Oxoglutarate <=> Succinyl-CoA. 2 Reduced ferredoxin + Succinyl-CoA + CO2 + 2 H+ <=> 2 Oxidized ferredoxin + 2-Oxoglutarate + CoA (R01197, EC 1.2.7.11, 1.2.7.3). Catalysed by 2-oxoglutarate/2-oxoacid ferredoxin oxidoreductase subunit alpha: Q9293_06775, Q9293_12630; 2-oxoglutarate/2-oxoacid ferredoxin oxidoreductase subunit beta: Q9293_06770, Q9293_12625.
- 2-Oxoglutarate <=> Succinyl-CoA. 2-Oxoglutarate + CoA + NAD+ <=> Succinyl-CoA + CO2 + NADH + H+ (R08549, EC 1.2.1.105). Catalysed by dihydrolipoyl dehydrogenase: lpdA; 2-oxoglutarate dehydrogenase E2 component (dihydrolipoamide succinyltransferase): Q9293_07365.
- L-Glutamate <=> 2-Oxoglutarate. 2 L-Glutamate + NADP+ <=> L-Glutamine + 2-Oxoglutarate + NADPH + H+ (R00114, EC 1.4.1.13). Catalysed by glutamate synthase (NADPH) small chain: gltA (Q9293_01860).
- L-Glutamate <=> L-Glutamyl 5-phosphate. ATP + L-Glutamate <=> ADP + L-Glutamyl 5-phosphate (R00239, EC 2.7.2.11). Catalysed by glutamate 5-kinase: proB (Q9293_12515).
- N-Acetyl-L-glutamate <=> N-Acetyl-L-glutamate 5-phosphate. ATP + N-Acetyl-L-glutamate <=> ADP + N-Acetyl-L-glutamate 5-phosphate (R02649, EC 2.7.2.8). Catalysed by acetylglutamate kinase: argB (Q9293_17125).
- Uroporphyrinogen I <=> Coproporphyrinogen I. Uroporphyrinogen I <=> Coproporphyrinogen I + 4 CO2 (R04972, EC 4.1.1.37). Catalysed by uroporphyrinogen decarboxylase: hemE.
- 3-Phospho-D-glycerate <=> 3-Phospho-D-glyceroyl phosphate. ATP + 3-Phospho-D-glycerate <=> ADP + 3-Phospho-D-glyceroyl phosphate (R01512, EC 2.7.2.3). Catalysed by phosphoglycerate kinase: Q9293_11100.
- L-Serine <=> Pyruvate. L-Serine <=> Pyruvate + Ammonia (R00220, EC 4.3.1.17, 4.3.1.19). Catalysed by L-serine dehydratase: Q9293_06620; threonine dehydratase: ilvA (Q9293_09645).
- O-Phospho-L-serine <=> 3-Phosphonooxypyruvate. O-Phospho-L-serine + 2-Oxoglutarate <=> 3-Phosphonooxypyruvate + L-Glutamate (R04173, EC 2.6.1.52). Catalysed by phosphoserine aminotransferase: serC (Q9293_03250).
- L-Homocysteine <=> L-Methionine. 5-Methyltetrahydrofolate + L-Homocysteine <=> Tetrahydrofolate + L-Methionine (R00946, EC 2.1.1.13). Catalysed by 5-methyltetrahydrofolate--homocysteine methyltransferase: metH (Q9293_15835).
- 2-(2'-Methylthio)ethylmalic acid <=> 3-(2'-Methylthio)ethylmalic acid (R08620, EC 4.2.1.170). Catalysed by 3-isopropylmalate/(R)-2-methylmalate dehydratase large subunit: leuC.
- 2-Oxo-5-methylthiopentanoic acid <=> Homomethionine. 2-Oxo-5-methylthiopentanoic acid + L-Amino acid <=> Homomethionine + 2-Oxo acid (R08622, EC 2.6.1.-). Catalysed by branched-chain amino acid aminotransferase: Q9293_02755.
- D-Glycerate <=> 2-Phospho-D-glycerate. D-Glycerate + ATP <=> 2-Phospho-D-glycerate + ADP (R08572, EC 2.7.1.165). Catalysed by glycerate 2-kinase: Q9293_12540.
- 2-Phospho-D-glycerate <=> Phosphoenolpyruvate. 2-Phospho-D-glycerate <=> Phosphoenolpyruvate + H2O (R00658, EC 4.2.1.11). Catalysed by enolase 1/2/3: eno (Q9293_00485).
- 2-Phospho-D-glycerate <=> 3-Phospho-D-glycerate (R01518, EC 5.4.2.12). Catalysed by 2,3-bisphosphoglycerate-independent phosphoglycerate mutase: gpmI (Q9293_13520).
- Ammonia <=> Carbamoyl phosphate. ATP + Ammonia + HCO3- <=> ADP + Carbamoyl phosphate + H2O (R00150, EC 2.7.2.2). Catalysed by carbamate kinase: Q9293_11365.
- Ammonia <=> L-Glutamine. L-Glutamine + H2O <=> L-Glutamate + Ammonia (R00256, EC 3.5.1.2, 6.3.5.5). Catalysed by glutaminase: Q9293_03035; carbamoyl-phosphate synthase large subunit: Q9293_05650, carB; carbamoyl-phosphate synthase small subunit: carA; phosphoribosylformylglycinamidine synthase subunit PurQ / glutaminase: purQ (Q9293_05505).
- L-Proline <=> (S)-1-Pyrroline-5-carboxylate. L-Proline + NAD+ <=> (S)-1-Pyrroline-5-carboxylate + NADH + H+ (R01248, EC 1.5.1.2). Catalysed by pyrroline-5-carboxylate reductase: proC (Q9293_02655).
- L-Proline <=> (S)-1-Pyrroline-5-carboxylate. L-Proline + NADP+ <=> (S)-1-Pyrroline-5-carboxylate + NADPH + H+ (R01251, EC 1.5.1.2). Catalysed by pyrroline-5-carboxylate reductase: proC.
- Links D-Glyceraldehyde and D-Glycerate. D-Glyceraldehyde + NAD+ + H2O <=> D-Glycerate + NADH + H+ (R01752, EC 1.2.1.3). Catalysed by aldehyde dehydrogenase (NAD+): Q9293_08840.
- CDP-diacylglycerol <=> Phosphatidylserine. CDP-diacylglycerol + L-Serine <=> CMP + Phosphatidylserine (R01800, EC 2.7.8.8). Catalysed by CDP-diacylglycerol---serine O-phosphatidyltransferase: pssA (Q9293_17710).
- Phosphatidylserine <=> Phosphatidylethanolamine. Phosphatidylserine <=> Phosphatidylethanolamine + CO2 (R02055, EC 4.1.1.65). Catalysed by phosphatidylserine decarboxylase: asd (Q9293_12090).
- ADP <=> ATP. ATP + NDP <=> ADP + Nucleoside triphosphate (R00331, EC 2.7.4.6). Catalysed by nucleoside-diphosphate kinase: ndk (Q9293_07535).
- L-Ornithine <=> L-Glutamate 5-semialdehyde. L-Ornithine + 2-Oxoglutarate <=> L-Glutamate 5-semialdehyde + L-Glutamate (R00667, EC 2.6.1.13). Catalysed by ornithine--oxo-acid transaminase: rocD (Q9293_03670).
- N-Acetyl-L-glutamate 5-semialdehyde <=> N-Acetyl-L-glutamate 5-phosphate. N-Acetyl-L-glutamate 5-semialdehyde + Orthophosphate + NADP+ <=> N-Acetyl-L-glutamate 5-phosphate + NADPH + H+ (R03443, EC 1.2.1.38). Catalysed by N-acetyl-gamma-glutamyl-phosphate reductase: argC (Q9293_17150).
- sn-Glycerol 3-phosphate <=> 1-Acyl-sn-glycerol 3-phosphate. Acyl phosphate + sn-Glycerol 3-phosphate <=> 1-Acyl-sn-glycerol 3-phosphate + Orthophosphate (R12241, EC 2.3.1.275). Catalysed by acyl phosphate:glycerol-3-phosphate acyltransferase: plsY (Q9293_09810).
- D-Ribulose 5-phosphate <=> D-Xylulose 5-phosphate (R01529, EC 5.1.3.1). Catalysed by ribulose-phosphate 3-epimerase: rpe (Q9293_10405).
- 2-Polyprenyl-6-methoxy-1,4-benzoquinone <=> 2-Polyprenyl-3-methyl-6-methoxy-1,4-benzoquinone. 2-Polyprenyl-6-methoxy-1,4-benzoquinone + S-Adenosyl-L-methionine <=> 2-Polyprenyl-3-methyl-6-methoxy-1,4-benzoquinone + S-Adenosyl-L-homocysteine (R08774). Catalysed by demethylmenaquinone methyltransferase / 2-methoxy-6-polyprenyl-1,4-benzoquinol methylase: Q9293_13555.
- D-Fructose 6-phosphate <=> D-Fructose 1,6-bisphosphate. ATP + D-Fructose 6-phosphate <=> ADP + D-Fructose 1,6-bisphosphate (R00756, EC 2.7.1.11). Catalysed by 6-phosphofructokinase 1: pfkA (Q9293_02155); ATP-dependent phosphofructokinase / diphosphate-dependent phosphofructokinase: Q9293_06510.
- D-Fructose 1,6-bisphosphate <=> Glycerone phosphate + D-Glyceraldehyde 3-phosphate (R01068, EC 4.1.2.13). Catalysed by fructose-bisphosphate aldolase, class II: fbaA (Q9293_06515); fructose-bisphosphate aldolase, class I: Q9293_09955.
- D-Glyceraldehyde 3-phosphate <=> Glycerone phosphate (R01015, EC 5.3.1.1). Catalysed by triosephosphate isomerase (TIM): tpiA (Q9293_11115).
- D-Glyceraldehyde 3-phosphate <=> 3-Phospho-D-glyceroyl phosphate. D-Glyceraldehyde 3-phosphate + Orthophosphate + NAD+ <=> 3-Phospho-D-glyceroyl phosphate + NADH + H+ (R01061, EC 1.2.1.12). Catalysed by glyceraldehyde 3-phosphate dehydrogenase (phosphorylating): Q9293_09850, Q9293_09855, gap (Q9293_18470).
- D-Ribose 5-phosphate <=> D-Ribulose 5-phosphate (R01056, EC 5.3.1.6). Catalysed by ribose 5-phosphate isomerase B: Q9293_00610.
- D-Glyceraldehyde 3-phosphate + Sedoheptulose 7-phosphate <=> D-Erythrose 4-phosphate + D-Fructose 6-phosphate. Sedoheptulose 7-phosphate + D-Glyceraldehyde 3-phosphate <=> D-Erythrose 4-phosphate + D-Fructose 6-phosphate (R08575, EC 2.2.1.2). Catalysed by transaldolase: fsa (Q9293_00225), fsa (Q9293_14625).
- D-Fructose 6-phosphate <=> D-Fructose 1,6-bisphosphate. D-Fructose 1,6-bisphosphate + H2O <=> D-Fructose 6-phosphate + Orthophosphate (R00762, EC 3.1.3.11). Catalysed by fructose-1,6-bisphosphatase II / sedoheptulose-1,7-bisphosphatase: glpX (Q9293_05720).
- D-Fructose 6-phosphate <=> D-Fructose 1,6-bisphosphate. Diphosphate + D-Fructose 6-phosphate <=> Orthophosphate + D-Fructose 1,6-bisphosphate (R00764, EC 2.7.1.90). Catalysed by ATP-dependent phosphofructokinase / diphosphate-dependent phosphofructokinase: Q9293_06510.
- 2-Oxoadipate <=> Glutaryl-CoA. 2-Oxoadipate + CoA + NAD+ <=> Glutaryl-CoA + CO2 + NADH + H+ (R01933, EC 1.2.1.-). Catalysed by dihydrolipoyl dehydrogenase: lpdA; 2-oxoglutarate dehydrogenase E2 component (dihydrolipoamide succinyltransferase): Q9293_07365.
- Indole <=> L-Tryptophan. L-Serine + Indole <=> L-Tryptophan + H2O (R00674, EC 4.2.1.20). Catalysed by tryptophan synthase alpha chain: trpA; tryptophan synthase beta chain: trpB.
- S-Adenosyl-L-methionine <=> S-Adenosylmethioninamine. S-Adenosyl-L-methionine + H+ <=> S-Adenosylmethioninamine + CO2 (R00178, EC 4.1.1.50). Catalysed by S-adenosylmethionine decarboxylase: speD (Q9293_07300).
- L-Arginine <=> L-Citrulline. L-Arginine + H2O <=> L-Citrulline + Ammonia (R00552, EC 3.5.3.6). Catalysed by arginine deiminase: Q9293_03395.
- L-Arginine <=> Agmatine. L-Arginine <=> Agmatine + CO2 (R00566, EC 4.1.1.19). Catalysed by arginine decarboxylase: speA (Q9293_07115).
- Propanoyl-CoA <=> (S)-Methylmalonyl-CoA. ATP + Propanoyl-CoA + HCO3- <=> ADP + Orthophosphate + (S)-Methylmalonyl-CoA (R01859, EC 6.4.1.3). Catalysed by acetyl-CoA/propionyl-CoA carboxylase carboxyl transferase subunit: Q9293_00205.
- Isocitrate <=> Oxalosuccinate. Isocitrate + NADP+ <=> Oxalosuccinate + NADPH + H+ (R01899, EC 1.1.1.42). Catalysed by isocitrate dehydrogenase: Q9293_10550.
- Oxalosuccinate <=> 2-Oxoglutarate. Oxalosuccinate <=> 2-Oxoglutarate + CO2 (R00268, EC 1.1.1.42). Catalysed by isocitrate dehydrogenase: Q9293_10550.
- (S)-Malate <=> Fumarate. (S)-Malate <=> Fumarate + H2O (R01082, EC 4.2.1.2). Catalysed by fumarate hydratase subunit alpha: Q9293_06190; fumarate hydratase subunit beta: Q9293_06195.
- D-Glucose 1-phosphate <=> alpha-D-Glucose 6-phosphate (R00959, EC 5.4.2.2). Catalysed by phosphoglucomutase: Q9293_10375.
- alpha-D-Glucose 6-phosphate <=> beta-D-Glucose 6-phosphate (R02739, EC 5.3.1.9). Catalysed by glucose-6-phosphate isomerase: Q9293_16280.
- beta-D-Glucose 6-phosphate <=> D-Glucono-1,5-lactone 6-phosphate. beta-D-Glucose 6-phosphate + NADP+ <=> D-Glucono-1,5-lactone 6-phosphate + NADPH + H+ (R02736, EC 1.1.1.363, 1.1.1.49). Catalysed by glucose-6-phosphate 1-dehydrogenase: zwf (Q9293_18455).
- D-Glucono-1,5-lactone 6-phosphate <=> 6-Phospho-D-gluconate. D-Glucono-1,5-lactone 6-phosphate + H2O <=> 6-Phospho-D-gluconate (R02035, EC 3.1.1.31). Catalysed by 6-phosphogluconolactonase: pgl (Q9293_18450).
- beta-D-Glucose 6-phosphate <=> D-Glucono-1,5-lactone 6-phosphate. beta-D-Glucose 6-phosphate + NAD+ <=> D-Glucono-1,5-lactone 6-phosphate + NADH + H+ (R10907, EC 1.1.1.363). Catalysed by glucose-6-phosphate 1-dehydrogenase: zwf.
- alpha-D-Glucose 6-phosphate <=> beta-D-Fructose 6-phosphate (R02740, EC 5.3.1.9). Catalysed by glucose-6-phosphate isomerase: Q9293_16280.
- alpha-D-Glucose 6-phosphate <=> D-Fructose 6-phosphate (R13199, EC 5.3.1.9). Catalysed by glucose-6-phosphate isomerase: Q9293_16280.
- D-Glucose 1-phosphate <=> D-Glucose 6-phosphate (R08639, EC 5.4.2.2). Catalysed by phosphoglucomutase: Q9293_10375.
- D-Glucose 6-phosphate <=> D-Glucose. ATP + D-Glucose <=> ADP + D-Glucose 6-phosphate (R00299, EC 2.7.1.2). Catalysed by glucokinase: Q9293_18475; glucokinase: Q9293_00905, Q9293_02890, Q9293_03350, Q9293_09010, Q9293_11985, Q9293_14415, Q9293_14935.
- D-Glucose 6-phosphate <=> D-Fructose 6-phosphate (R00771, EC 5.3.1.9). Catalysed by glucose-6-phosphate isomerase: Q9293_16280.
- 1D-myo-Inositol 3-phosphate <=> myo-Inositol. 1D-myo-Inositol 3-phosphate + H2O <=> myo-Inositol + Orthophosphate (R01187, EC 3.1.3.25). Catalysed by myo-inositol-1(or 4)-monophosphatase: Q9293_05605.
- Starch <=> D-Glucose 1-phosphate. Starch + Orthophosphate <=> Amylose + D-Glucose 1-phosphate (R02111, EC 2.4.1.1). Catalysed by glycogen phosphorylase: Q9293_06505.
- L-Homoserine <=> O-Succinyl-L-homoserine. Succinyl-CoA + L-Homoserine <=> CoA + O-Succinyl-L-homoserine (R01777, EC 2.3.1.46). Catalysed by homoserine O-succinyltransferase/O-acetyltransferase: metA (Q9293_15925).
- Succinate <=> Succinyl-CoA. ATP + Succinate + CoA <=> ADP + Orthophosphate + Succinyl-CoA (R00405, EC 6.2.1.5). Catalysed by succinyl-CoA synthetase alpha subunit: sucD (Q9293_09370); succinyl-CoA synthetase beta subunit: sucC (Q9293_09375).
- Succinate <=> Fumarate. Quinone + Succinate <=> Hydroquinone + Fumarate (R02164, EC 1.3.5.1). Catalysed by succinate dehydrogenase flavoprotein subunit: Q9293_09985; succinate dehydrogenase iron-sulfur subunit: Q9293_09990; succinate dehydrogenase cytochrome b subunit: Q9293_09980.
- Succinate <=> Fumarate. Succinate + 2 Ferricytochrome c <=> Fumarate + 2 Ferrocytochrome c (R13137, EC 1.3.2.4). Catalysed by fumarate reductase (cytochrome): Q9293_09155.
- L-Threonine <=> 2-Oxobutanoate. L-Threonine <=> 2-Oxobutanoate + Ammonia (R00996, EC 4.3.1.19). Catalysed by threonine dehydratase: ilvA.
- Fe-coproporphyrin III <=> Coproporphyrin III. Fe-coproporphyrin III + 2 H+ <=> Coproporphyrin III + Fe2+ (R11329, EC 4.99.1.9). Catalysed by protoporphyrin/coproporphyrin ferrochelatase: hemH.
- AMP <=> ADP. ATP + AMP <=> 2 ADP (R00127, EC 2.7.4.3). Catalysed by adenylate kinase: Q9293_17320.
- IMP <=> 1-(5'-Phosphoribosyl)-5-formamido-4-imidazolecarboxamide. IMP + H2O <=> 1-(5'-Phosphoribosyl)-5-formamido-4-imidazolecarboxamide (R01127, EC 3.5.4.10). Catalysed by phosphoribosylaminoimidazolecarboxamide formyltransferase / IMP cyclohydrolase: purH (Q9293_17565).
- Xanthosine 5'-phosphate <=> Xanthine. Xanthosine 5'-phosphate + Diphosphate <=> Xanthine + 5-Phospho-alpha-D-ribose 1-diphosphate (R02142, EC 2.4.2.8). Catalysed by hypoxanthine phosphoribosyltransferase: hpt (Q9293_06175).
- Xanthosine 5'-phosphate <=> Xanthosine. Xanthosine 5'-phosphate + H2O <=> Xanthosine + Orthophosphate (R02719, EC 3.1.3.5). Catalysed by 5'-nucleotidase: Q9293_07650, Q9293_10545; 5'/3'-nucleotidase: surE (Q9293_13725).
- L-Asparagine <=> L-Aspartate. L-Asparagine + H2O <=> L-Aspartate + Ammonia (R00485, EC 3.5.1.1). Catalysed by L-asparaginase: Q9293_01285; L-asparaginase / beta-aspartyl-peptidase: Q9293_01890.
- Sulfate <=> Adenylyl sulfate. ATP + Sulfate <=> Diphosphate + Adenylyl sulfate (R00529, EC 2.7.7.4). Catalysed by sulfate adenylyltransferase subunit 2: cysD (Q9293_15885).
- L-Asparagine <=> L-Aspartate. ATP + L-Aspartate + L-Glutamine + H2O <=> AMP + Diphosphate + L-Asparagine + L-Glutamate (R00578, EC 6.3.5.4). Catalysed by asparagine synthase (glutamine-hydrolysing): asnB (Q9293_00360), asnB (Q9293_00405), asnB (Q9293_09425), asnB (Q9293_09740), asnB (Q9293_10635).
- N-Acetylornithine <=> L-Ornithine. N-Acetylornithine + H2O <=> Acetate + L-Ornithine (R00669, EC 3.5.1.16). Catalysed by acetylornithine deacetylase: Q9293_17130.
- Ethanol <=> Acetaldehyde. Ethanol + NADP+ <=> Acetaldehyde + NADPH + H+ (R00746, EC 1.1.1.2). Catalysed by alcohol dehydrogenase (NADP+): Q9293_08955.
- 5-Phosphoribosylamine <=> 5-Phospho-alpha-D-ribose 1-diphosphate. 5-Phosphoribosylamine + Diphosphate + L-Glutamate <=> L-Glutamine + 5-Phospho-alpha-D-ribose 1-diphosphate + H2O (R01072, EC 2.4.2.14). Catalysed by amidophosphoribosyltransferase: purF (Q9293_03730).
- L-Leucine <=> 4-Methyl-2-oxopentanoate. L-Leucine + 2-Oxoglutarate <=> 4-Methyl-2-oxopentanoate + L-Glutamate (R01090, EC 2.6.1.42). Catalysed by branched-chain amino acid aminotransferase: Q9293_02755.
- alpha-D-Glucose <=> beta-D-Glucose (R01602, EC 5.1.3.3). Catalysed by aldose 1-epimerase: Q9293_14680.
- beta-D-Glucose <=> beta-D-Glucose 6-phosphate. ATP + beta-D-Glucose <=> ADP + beta-D-Glucose 6-phosphate (R01600, EC 2.7.1.2). Catalysed by glucokinase: Q9293_18475; glucokinase: Q9293_00905, Q9293_02890, Q9293_03350, Q9293_09010, Q9293_11985, Q9293_14415, Q9293_14935.
- alpha-D-Glucose <=> alpha-D-Glucose 6-phosphate. ATP + alpha-D-Glucose <=> ADP + alpha-D-Glucose 6-phosphate (R01786, EC 2.7.1.2). Catalysed by glucokinase: Q9293_18475; glucokinase: Q9293_00905, Q9293_02890, Q9293_03350, Q9293_09010, Q9293_11985, Q9293_14415, Q9293_14935.
- N-Acetylornithine <=> N-Acetyl-L-glutamate 5-semialdehyde. N-Acetylornithine + 2-Oxoglutarate <=> N-Acetyl-L-glutamate 5-semialdehyde + L-Glutamate (R02283, EC 2.6.1.11). Catalysed by acetylornithine/N-succinyldiaminopimelate aminotransferase: Q9293_17115.
- 5-Phosphoribosylamine <=> 5'-Phosphoribosylglycinamide. ATP + 5-Phosphoribosylamine + Glycine <=> ADP + Orthophosphate + 5'-Phosphoribosylglycinamide (R04144, EC 6.3.4.13). Catalysed by phosphoribosylamine---glycine ligase: purD (Q9293_07095).
- 5'-Phosphoribosyl-N-formylglycinamide <=> 2-(Formamido)-N1-(5'-phosphoribosyl)acetamidine. ATP + 5'-Phosphoribosyl-N-formylglycinamide + L-Glutamine + H2O <=> ADP + Orthophosphate + 2-(Formamido)-N1-(5'-phosphoribosyl)acetamidine + L-Glutamate (R04463, EC 6.3.5.3). Catalysed by phosphoribosylformylglycinamidine synthase subunit PurS: purS (Q9293_05510); phosphoribosylformylglycinamidine synthase subunit PurQ / glutaminase: purQ; phosphoribosylformylglycinamidine synthase subunit PurL: purL (Q9293_05465).
- 2-(Formamido)-N1-(5'-phosphoribosyl)acetamidine <=> Aminoimidazole ribotide. ATP + 2-(Formamido)-N1-(5'-phosphoribosyl)acetamidine <=> ADP + Orthophosphate + Aminoimidazole ribotide (R04208, EC 6.3.3.1). Catalysed by phosphoribosylformylglycinamidine cyclo-ligase: purM (Q9293_16710).
- Aminoimidazole ribotide <=> 5-Carboxyamino-1-(5-phospho-D-ribosyl)imidazole. ATP + Aminoimidazole ribotide + HCO3- <=> ADP + Orthophosphate + 5-Carboxyamino-1-(5-phospho-D-ribosyl)imidazole (R07404, EC 6.3.4.18). Catalysed by 5-(carboxyamino)imidazole ribonucleotide synthase: purK (Q9293_02550).
- 5-Carboxyamino-1-(5-phospho-D-ribosyl)imidazole <=> 1-(5-Phospho-D-ribosyl)-5-amino-4-imidazolecarboxylate (R07405, EC 5.4.99.18). Catalysed by 5-(carboxyamino)imidazole ribonucleotide mutase: purE (Q9293_02555), purE (Q9293_07450).
- 1-(5'-Phosphoribosyl)-5-amino-4-(N-succinocarboxamide)-imidazole <=> 1-(5'-Phosphoribosyl)-5-amino-4-imidazolecarboxamide. 1-(5'-Phosphoribosyl)-5-amino-4-(N-succinocarboxamide)-imidazole <=> Fumarate + 1-(5'-Phosphoribosyl)-5-amino-4-imidazolecarboxamide (R04559, EC 4.3.2.2). Catalysed by adenylosuccinate lyase: purB (Q9293_00025).
- 1-(5'-Phosphoribosyl)-5-amino-4-imidazolecarboxamide <=> 1-(5'-Phosphoribosyl)-5-formamido-4-imidazolecarboxamide. 10-Formyltetrahydrofolate + 1-(5'-Phosphoribosyl)-5-amino-4-imidazolecarboxamide <=> Tetrahydrofolate + 1-(5'-Phosphoribosyl)-5-formamido-4-imidazolecarboxamide (R04560, EC 2.1.2.3). Catalysed by phosphoribosylaminoimidazolecarboxamide formyltransferase / IMP cyclohydrolase: purH.
- 5'-Phosphoribosylglycinamide <=> 5'-Phosphoribosyl-N-formylglycinamide. Formate + ATP + 5'-Phosphoribosylglycinamide <=> ADP + Orthophosphate + 5'-Phosphoribosyl-N-formylglycinamide (R06974, EC 6.3.1.21). Catalysed by phosphoribosylglycinamide formyltransferase 2: purT (Q9293_06910).
- 2-Octaprenyl-6-methoxy-1,4-benzoquinone <=> 2-Octaprenyl-3-methyl-6-methoxy-1,4-benzoquinone. 2-Octaprenyl-6-methoxy-1,4-benzoquinone + S-Adenosyl-L-methionine <=> 2-Octaprenyl-3-methyl-6-methoxy-1,4-benzoquinone + S-Adenosyl-L-homocysteine (R04990). Catalysed by demethylmenaquinone methyltransferase / 2-methoxy-6-polyprenyl-1,4-benzoquinol methylase: Q9293_13555.
- UDP-glucose <=> D-Glucose 1-phosphate. UTP + D-Glucose 1-phosphate <=> Diphosphate + UDP-glucose (R00289, EC 2.7.7.9). Catalysed by UTP--glucose-1-phosphate uridylyltransferase: galU (Q9293_17685).
- (S)-3-Methyl-2-oxopentanoic acid + Enzyme N6-(lipoyl)lysine <=> [Dihydrolipoyllysine-residue (2-methylpropanoyl)transferase] S-(2-methylbutanoyl)dihydrolipoyllysine + CO2 (R04225, EC 1.2.4.4). Catalysed by 2-oxoisovalerate dehydrogenase E1 component: Q9293_04050.
- Enzyme N6-(dihydrolipoyl)lysine + NAD+ <=> Enzyme N6-(lipoyl)lysine + NADH + H+ (R07618, EC 1.8.1.4). Catalysed by dihydrolipoyl dehydrogenase: lpdA.

[Other genes on the map]
- ppdK (Q9293_06275): pyruvate, phosphate dikinase [K01006; EC 2.7.9.1]
- plsX (Q9293_12640): phosphate acyltransferase [K03621; EC 2.3.1.274]
- aguB (Q9293_18260): N-carbamoylputrescine amidase [K12251; EC 3.5.1.53]

[Modules complete in this genome]
- Valine/isoleucine biosynthesis, pyruvate => valine / 2-oxobutanoate => isoleucine (M00019)
- Cysteine biosynthesis, serine => cysteine (M00021)
- Riboflavin biosynthesis, plants and bacteria, GTP => riboflavin/FMN/FAD (M00125)
- Glyoxylate cycle (M00012)
- Pantothenate biosynthesis, valine/L-aspartate => pantothenate (M00119)
- Leucine biosynthesis, 2-oxoisovalerate => 2-oxoisocaproate (M00432)
- dTDP-L-Rha biosynthesis, Glc-1P => dTDP-L-Rha (M00793)

[Related pathways]
- Glycolysis / Gluconeogenesis; Citrate cycle (TCA cycle); Pentose phosphate pathway; Ascorbate and aldarate metabolism; Ubiquinone and other terpenoid-quinone biosynthesis; Arginine biosynthesis; Purine metabolism; Alanine, aspartate and glutamate metabolism; Glycine, serine and threonine metabolism; Monobactam biosynthesis; Cysteine and methionine metabolism; Valine, leucine and isoleucine degradation; Valine, leucine and isoleucine biosynthesis; Lysine biosynthesis; Carbapenem biosynthesis; Histidine metabolism; Tryptophan metabolism; Phenylalanine, tyrosine and tryptophan biosynthesis; Novobiocin biosynthesis; Cyanoamino acid metabolism; Starch and sucrose metabolism; Streptomycin biosynthesis; Polyketide sugar unit biosynthesis; Acarbose and validamycin biosynthesis; Glycerophospholipid metabolism; alpha-Linolenic acid metabolism; Glyoxylate and dicarboxylate metabolism; Butanoate metabolism; Riboflavin metabolism; Pantothenate and CoA biosynthesis; Porphyrin metabolism; Terpenoid backbone biosynthesis; Biosynthesis of various plant secondary metabolites
